# Chlorocyclohexane and chlorobenzene degradation - Xanthomonas citri pv. citri NT17
KEGG pathway xcn00361
Organism: Xanthomonas citri pv. citri NT17 (Prokaryotes > Bacteria > other Gammaproteobacteria > Xanthomonas)
Projected from a reference pathway through KEGG orthologs, so not all of it need apply to this organism.
Class: Metabolism > Xenobiotics biodegradation and metabolism

Reactions
- 2,5-Dichloro-carboxymethylenebut-2-en-4-olide => 2,5-Dichloro-4-oxohex-2-enedioate. 2,5-Dichloro-carboxymethylenebut-2-en-4-olide + H2O <=> 2,5-Dichloro-4-oxohex-2-enedioate (R06835, EC 3.1.1.45). Catalysed by carboxymethylenebutenolidase: J169_02916.
- cis-2-Chloro-4-carboxymethylenebut-2-en-1,4-olide => 2-Chloromaleylacetate. cis-2-Chloro-4-carboxymethylenebut-2-en-1,4-olide + H2O <=> 2-Chloromaleylacetate (R05511, EC 3.1.1.45). Catalysed by carboxymethylenebutenolidase: J169_02916.
- trans-4-Carboxymethylenebut-2-en-4-olide => 2-Maleylacetate. trans-4-Carboxymethylenebut-2-en-4-olide + H2O <=> 2-Maleylacetate (R06838, EC 3.1.1.45). Catalysed by carboxymethylenebutenolidase: J169_02916.
- cis-4-Carboxymethylenebut-2-en-4-olide => 2-Maleylacetate. cis-4-Carboxymethylenebut-2-en-4-olide + H2O <=> 2-Maleylacetate (R03893, EC 3.1.1.45). Catalysed by carboxymethylenebutenolidase: J169_02916.
- Protoanemonin => cis-Acetylacrylate. Protoanemonin + H2O <=> cis-Acetylacrylate (R05510, EC 3.1.1.45). Catalysed by carboxymethylenebutenolidase: J169_02916.
- 2,3,5-Trichlorodienelactone => 2,3,5-Trichloromaleylacetate. 2,3,5-Trichlorodienelactone + H2O <=> 2,3,5-Trichloromaleylacetate (R09136, EC 3.1.1.45). Catalysed by carboxymethylenebutenolidase: J169_02916.
